One subsystem of Gut microbiome atlas model msp_0543c, a genome-scale metabolic model of Alistipes sp. CHKCI003 (metagenomic species pangenome msp_0543c): 8 reactions.
The model file names no subsystems; reactions are grouped by the subsystem or pathway that their identifiers have in BiGG, VMH, KEGG or MetaCyc, so a group may be only a fragment of its pathway.

1. Phosphoenolpyruvate:D-erythrose-4-phosphate, EC 2.5.1.54, 4.1.2.15
   H2O + Phosphoenolpyruvate + D-Erythrose4-phosphate => Phosphate + H+ + DAHP  (cytosol)

2. 2-Dehydro-3-deoxy-D-arabino-heptonate 7-phosphate phosphate-lyase, EC 4.2.3.4, 4.6.1.3
   DAHP => Phosphate + H+ + 5-Dehydroquinate  (cytosol)

3. 3-Dehydroquinate hydro-lyase, EC 4.2.1.10
   5-Dehydroquinate => H2O + 3-Dehydroshikimate  (cytosol)

4. Shikimate:NADP+ 5-oxidoreductase, EC 1.1.1.25, 1.1.1.282
   NADP + Shikimate <=> NADPH + H+ + 3-Dehydroshikimate  (cytosol)

5. ATP:shikimate 3-phosphotransferase, EC 2.7.1.71
   ATP + Shikimate => ADP + 3-phosphoshikimate  (cytosol)

6. Phosphoenolpyruvate:3-phosphoshikimate, EC 2.5.1.19
   Phosphoenolpyruvate + 3-phosphoshikimate <=> Phosphate + H+ + 5-O--1-Carboxyvinyl-3-phosphoshikimate  (cytosol)

7. 5-O-(1-Carboxyvinyl)-3-phosphoshikimate phosphate-lyase, EC 4.2.3.5
   5-O--1-Carboxyvinyl-3-phosphoshikimate => Phosphate + H+ + Chorismate  (cytosol)

8. Chorismate pyruvatemutase, EC 5.4.99.5
   Chorismate => Prephenate  (cytosol)

Subsystem: Phenylalanine, tyrosine and tryptophan biosynthesis